Terpenoid backbone biosynthesis in an organism or community that the file does not name
Subsystem of allOutput (diCenzo-GC/Rhizobium_review_article), a genome-scale metabolic model of an organism or community that the file does not name. It holds 10 reactions and 7 genes.
The model file names no subsystems; reactions are grouped by the subsystem or pathway that their identifiers have in BiGG, VMH, KEGG or MetaCyc, so a group may be only a fragment of its pathway.

- NADP + 2-C-methyl-D-erythritol4-phosphate <=> NADPH + H+ + 1-deoxy-D-xylulose5-phosphate in the cytosol. 1-deoxy-D-xylulose 5-phosphate reductoisomerase (EC 1.1.1.267), encoded by smc03105. PROTEIN_ASSOCIATION:Dxr;KEGG_RID:R05688;PROTEIN_CLASS:1.1.1.267;SUPPORT_LEVEL:Experimental;REFERENCES:This study
- CTP + 2-C-methyl-D-erythritol4-phosphate <=> PPi + 4--cytidine5-diphospho-2-C-methyl-D-erythritol in the cytosol. MEP cytidylyltransferase (EC 2.7.7.60), encoded by smc01040. PROTEIN_ASSOCIATION:IspDF;KEGG_RID:R05633;PROTEIN_CLASS:2.7.7.60;SUPPORT_LEVEL:Experimental;REFERENCES:This study
- ATP + 4--cytidine5-diphospho-2-C-methyl-D-erythritol <=> ADP + 2-phospho-4--cytidine5-diphospho-2-C-methyl-D-erythritol in the cytosol. CDP-ME kinase (EC 2.7.1.148), encoded by smc00862. PROTEIN_ASSOCIATION:IspE;KEGG_RID:R05634;PROTEIN_CLASS:2.7.1.148;SUPPORT_LEVEL:Experimental;REFERENCES:This study
- 2-phospho-4--cytidine5-diphospho-2-C-methyl-D-erythritol <=> CMP + 2-C-methyl-D-erythritol2-4-cyclodiphosphate in the cytosol. MECDP-synthase (EC 4.6.1.12), encoded by smc01040. PROTEIN_ASSOCIATION:IspDF;KEGG_RID:R05637;PROTEIN_CLASS:4.6.1.12;SUPPORT_LEVEL:Experimental;REFERENCES:This study
- NADH + H+ + 1-Hydroxy-2-methyl-2-butenyl 4-diphosphate => H2O + NAD + DMAPP in the cytosol. 1-hydroxy-2-methyl-2-(E)-butenyl 4-diphosphate reductase (dmpp) (EC 1.17.1.2), encoded by smc00016. PROTEIN_ASSOCIATION:IspH;KEGG_RID:R08210;PROTEIN_CLASS:1.17.1.4;SUPPORT_LEVEL:Experimental;REFERENCES:This study
- Isopentenyldiphosphate + DMAPP => PPi + Geranyldiphosphate in the cytosol. Dimethylallyl-diphosphate:isopentenyl-diphosphate (EC 2.5.1.1), encoded by smc03884 or UnknownC. PROTEIN_ASSOCIATION:(IspA or UnknownC);KEGG_RID:R01658;PROTEIN_CLASS:2.5.1.1;SUPPORT_LEVEL:Predicted;REFERENCES:;The ispA gene appeared non-essential in this TnSeq study, suggesting that if IspA has the annotated function, a bypass is encoded elsewhere on the chromosome.
- Isopentenyldiphosphate + Geranyldiphosphate => PPi + Farnesyldiphosphate in the cytosol. Geranyl-diphosphate:isopentenyl-diphosphate geranyltrans-transferase (EC 2.5.1.10), encoded by smc03884 or UnknownC. PROTEIN_ASSOCIATION:(IspA or UnknownC);KEGG_RID:R02003;PROTEIN_CLASS:2.5.1.10;SUPPORT_LEVEL:Predicted;REFERENCES:;The ispA gene appeared non-essential in this TnSeq study, suggesting that if IspA has the annotated function, a bypass is encoded elsewhere on the chromosome.
- 8 Isopentenyldiphosphate + Farnesyldiphosphate => 8 PPi + Bactoprenyl diphosphate in the cytosol. Undecaprenyl diphosphate synthase (EC 2.5.1.31), encoded by smc02097. PROTEIN_ASSOCIATION:UppS;KEGG_RID:R06447;PROTEIN_CLASS:2.5.1.31;SUPPORT_LEVEL:Experimental;REFERENCES:This study
- Isopentenyldiphosphate + Farnesyldiphosphate => PPi + Geranylgeranyl diphosphate in the cytosol. trans,trans-Farnesyl-diphosphate:isopentenyl-diphosphate (EC 2.5.1.29), encoded by unknown gene. PROTEIN_ASSOCIATION:Unknown;KEGG_RID:R02061;PROTEIN_CLASS:2.5.1.29;SUPPORT_LEVEL:;REFERENCES:
- NADPH + H+ + 1-Hydroxy-2-methyl-2-butenyl 4-diphosphate => H2O + NADP + Isopentenyldiphosphate in the cytosol. Isopentenyl diphosphate oxidoreductase (EC 1.17.1.2), encoded by smc00016. PROTEIN_ASSOCIATION:IspH;KEGG_RID:R05884;PROTEIN_CLASS:1.17.1.4;SUPPORT_LEVEL:Experimental;REFERENCES:This study

Genes: smc02097, smc03105, smc01040, smc00862, smc00016, smc03884, UnknownC